Path2Models BMID000000140568: Inositol phosphate metabolism
Organism: Synechococcus sp. (strain RCC307)
4 reactions and 3 genes.
The model assigns no subsystems; reactions are grouped by the KEGG pathway of their KEGG reaction, so a group may be only a fragment of its pathway. Arrows are two-way because the pipeline did not curate directions.

1. D-glyceraldehyde-3-phosphate aldose-ketose-isomerase, EC 5.3.1.1
   glycerone phosphate <=> D-glyceraldehyde 3-phosphate  (intracellular)
   Genes: SynRCC307_0974

2. 1D-myo-Inositol 3-phosphate phosphohydrolase, EC 3.1.3.25
   H2O + 1D-myo-inositol 3-phosphate(2-) <=> myo-inositol + phosphate  (intracellular)
   Genes: SynRCC307_0310 or SynRCC307_1368

3. 1D-myo-Inositol 4-phosphate phosphohydrolase, EC 3.1.3.25
   H2O + 1D-myo-inositol 4-phosphate(2-) <=> myo-inositol + phosphate  (intracellular)
   Genes: SynRCC307_0310 or SynRCC307_1368

4. 1D-myo-Inositol 1-phosphate phosphohydrolase, EC 3.1.3.25
   H2O + 1D-myo-inositol 1-phosphate(2-) <=> myo-inositol + phosphate  (intracellular)
   Genes: SynRCC307_0310 or SynRCC307_1368

Genes: SynRCC307_0974, SynRCC307_0310, SynRCC307_1368